One subsystem of output (mishakula-group/BioEMMA_article), a genome-scale metabolic model of an organism or community that the file does not name: 53 reactions and 10 genes.

1. Succinyl-CoA:acetyl-CoA C-acyltransferase, EC 2.3.1.16, 2.3.1.9
   CoA + 3-Oxoadipyl-CoA => Acetyl-CoA + Succinyl-CoA  (cytosol)
   Genes: BJKHBEAE_00895 or BJKHBEAE_00962 or BJKHBEAE_01083 or BJKHBEAE_03118 or BJKHBEAE_04013

2. Acetyl-CoA:acetyl-CoA C-acetyltransferase, EC 2.3.1.16, 2.3.1.9
   2 Acetyl-CoA <=> CoA + Acetoacetyl-CoA  (cytosol)
   Genes: BJKHBEAE_00895 or BJKHBEAE_00962 or BJKHBEAE_01083 or BJKHBEAE_03118 or BJKHBEAE_04013

3. (S)-3-Hydroxybutanoyl-CoA:NAD+ oxidoreductase, EC 1.1.1.35
   NAD + (S)-3-Hydroxybutyryl-CoA <=> H+ + NADH + Acetoacetyl-CoA  (cytosol)
   Genes: BJKHBEAE_00963 or BJKHBEAE_03119 or BJKHBEAE_04011

4. acetyl-CoA:propanoyl-CoA 2-C-acetyltransferase, EC 2.3.1.16, 2.3.1.9
   Acetyl-CoA + Propionyl-CoA <=> CoA + 2-Methylacetoacetyl-CoA  (cytosol)
   Genes: BJKHBEAE_00895 or BJKHBEAE_00962 or BJKHBEAE_01083 or BJKHBEAE_03118 or BJKHBEAE_04013

5. butanoyl-CoA:acetyl-CoA C-butanoyltransferase, EC 2.3.1.16, 2.3.1.9
   Acetyl-CoA + Butyryl-CoA <=> CoA + 3-Oxohexanoyl-CoA  (cytosol)
   Genes: BJKHBEAE_00895 or BJKHBEAE_00962 or BJKHBEAE_01083 or BJKHBEAE_03118 or BJKHBEAE_04013

6. (S)-Hydroxyhexanoyl-CoA:NAD+ oxidoreductase, EC 1.1.1.35
   NAD + (S)-Hydroxyhexanoyl-CoA <=> H+ + NADH + 3-Oxohexanoyl-CoA  (cytosol)
   Genes: BJKHBEAE_00963 or BJKHBEAE_03119 or BJKHBEAE_04011

7. Octanoyl-CoA:acetyl-CoA C-acyltransferase, EC 2.3.1.16, 2.3.1.9
   Acetyl-CoA + Octanoyl-CoA <=> CoA + 3-Oxodecanoyl-CoA  (cytosol)
   Genes: BJKHBEAE_00895 or BJKHBEAE_00962 or BJKHBEAE_01083 or BJKHBEAE_03118 or BJKHBEAE_04013

8. (S)-Hydroxydecanoyl-CoA:NAD+ oxidoreductase, EC 1.1.1.35
   NAD + (S)-Hydroxydecanoyl-CoA <=> H+ + NADH + 3-Oxodecanoyl-CoA  (cytosol)
   Genes: BJKHBEAE_00963 or BJKHBEAE_03119 or BJKHBEAE_04011

9. myristoyl-CoA:acetylCoA C-myristoyltransferase, EC 2.3.1.16, 2.3.1.9
   Acetyl-CoA + Myristoyl-CoA <=> CoA + 3-Oxopalmitoyl-CoA  (cytosol)
   Genes: BJKHBEAE_00895 or BJKHBEAE_00962 or BJKHBEAE_01083 or BJKHBEAE_03118 or BJKHBEAE_04013

10. (S)-3-Hydroxyhexadecanoyl-CoA:NAD+ oxidoreductase, EC 1.1.1.35
   NAD + (S)-3-Hydroxyhexadecanoyl-CoA <=> H+ + NADH + 3-Oxopalmitoyl-CoA  (cytosol)
   Genes: BJKHBEAE_00963 or BJKHBEAE_03119 or BJKHBEAE_04011

11. Decanoyl-CoA:acetyl-CoA C-acyltransferase, EC 2.3.1.16, 2.3.1.9
   Acetyl-CoA + Decanoyl-CoA <=> CoA + 3-Oxododecanoyl-CoA  (cytosol)
   Genes: BJKHBEAE_00895 or BJKHBEAE_00962 or BJKHBEAE_01083 or BJKHBEAE_03118 or BJKHBEAE_04013

12. (S)-3-Hydroxydodecanoyl-CoA:NAD+ oxidoreductase, EC 1.1.1.35
   NAD + (S)-3-Hydroxydodecanoyl-CoA <=> H+ + NADH + 3-Oxododecanoyl-CoA  (cytosol)
   Genes: BJKHBEAE_00963 or BJKHBEAE_03119 or BJKHBEAE_04011

13. Hexanoyl-CoA:acetyl-CoA C-acyltransferase, EC 2.3.1.16, 2.3.1.9
   Acetyl-CoA + Hexanoyl-CoA <=> CoA + 3-Oxooctanoyl-CoA  (cytosol)
   Genes: BJKHBEAE_00895 or BJKHBEAE_00962 or BJKHBEAE_01083 or BJKHBEAE_03118 or BJKHBEAE_04013

14. (S)-Hydroxyoctanoyl-CoA:NAD+ oxidoreductase, EC 1.1.1.35
   NAD + (S)-Hydroxyoctanoyl-CoA <=> H+ + NADH + 3-Oxooctanoyl-CoA  (cytosol)
   Genes: BJKHBEAE_00963 or BJKHBEAE_03119 or BJKHBEAE_04011

15. rxn03796, EC 2.3.1.16, 2.3.1.9
   CoA + Benzoyl acetyl-CoA <=> H+ + Acetyl-CoA + Benzoyl-CoA  (cytosol)
   Genes: BJKHBEAE_00895 or BJKHBEAE_00962 or BJKHBEAE_01083 or BJKHBEAE_03118 or BJKHBEAE_04013

16. Acyl-CoA:acetyl-CoA C-acyltransferase, EC 2.3.1.16, 2.3.1.9
   Acetyl-CoA + Acyl-CoA <=> CoA + 3-Oxoacyl-CoA  (cytosol)
   Genes: BJKHBEAE_00895 or BJKHBEAE_00962 or BJKHBEAE_01083 or BJKHBEAE_03118 or BJKHBEAE_04013

17. (3S)-3-Hydroxyacyl-CoA:NAD+ oxidoreductase, EC 1.1.1.35
   NAD + (S)-3-Hydroxyacyl-CoA <=> H+ + NADH + 3-Oxoacyl-CoA  (cytosol)
   Genes: BJKHBEAE_00963 or BJKHBEAE_03119 or BJKHBEAE_04011

18. pyruvate ferredoxin oxidoreductase, EC 1.2.7.1
   H+ + CO2 + Acetyl-CoA + 2 Reducedferredoxin <=> Pyruvate + CoA + 2 Oxidizedferredoxin  (cytosol)

19. Lauroyl-CoA:acetyl-CoA C-acyltransferase, EC 2.3.1.16, 2.3.1.9
   Acetyl-CoA + Lauroyl-CoA <=> CoA + 3-Oxotetradecanoyl-CoA  (cytosol)
   Genes: BJKHBEAE_00895 or BJKHBEAE_00962 or BJKHBEAE_01083 or BJKHBEAE_03118 or BJKHBEAE_04013

20. (S)-3-Hydroxytetradecanoyl-CoA:NAD+ oxidoreductase, EC 1.1.1.35
   H+ + NADH + 3-Oxotetradecanoyl-CoA => NAD + (S)-3-Hydroxytetradecanoyl-CoA  (cytosol)
   Genes: BJKHBEAE_00963 or BJKHBEAE_03119 or BJKHBEAE_04011

21. (S)-3-Hydroxytetradecanoyl-CoA hydro-lyase, EC 4.2.1.17
   (S)-3-Hydroxytetradecanoyl-CoA <=> H2O + (2E)-Tetradecenoyl-CoA  (cytosol)
   Genes: BJKHBEAE_00963 or BJKHBEAE_03119 or BJKHBEAE_04009

22. rxn07681, EC 2.3.1.16, 2.3.1.9
   Acetyl-CoA + OPC6-CoA <=> CoA + 3-Oxo-OPC8-CoA  (cytosol)
   Genes: BJKHBEAE_00895 or BJKHBEAE_00962 or BJKHBEAE_01083 or BJKHBEAE_03118 or BJKHBEAE_04013

23. rxn07680, EC 1.1.1.35
   NAD + 3-Hydroxy-OPC8-CoA <=> H+ + NADH + 3-Oxo-OPC8-CoA  (cytosol)
   Genes: BJKHBEAE_00963 or BJKHBEAE_03119 or BJKHBEAE_04011

24. rxn07685, EC 2.3.1.16, 2.3.1.9
   Acetyl-CoA + OPC4-CoA <=> CoA + 3-Oxo-OPC6-CoA  (cytosol)
   Genes: BJKHBEAE_00895 or BJKHBEAE_00962 or BJKHBEAE_01083 or BJKHBEAE_03118 or BJKHBEAE_04013

25. rxn07684, EC 1.1.1.35
   NAD + 3-Hydroxy-OPC6-CoA <=> H+ + NADH + 3-Oxo-OPC6-CoA  (cytosol)
   Genes: BJKHBEAE_00963 or BJKHBEAE_03119 or BJKHBEAE_04011

26. rxn07689, EC 2.3.1.16, 2.3.1.9
   Acetyl-CoA + (+)-7-Isojasmonic acid CoA <=> CoA + 3-Oxo-OPC4-CoA  (cytosol)
   Genes: BJKHBEAE_00895 or BJKHBEAE_00962 or BJKHBEAE_01083 or BJKHBEAE_03118 or BJKHBEAE_04013

27. rxn07688, EC 1.1.1.35
   NAD + 3-Hydroxy-OPC4-CoA <=> H+ + NADH + 3-Oxo-OPC4-CoA  (cytosol)
   Genes: BJKHBEAE_00963 or BJKHBEAE_03119 or BJKHBEAE_04011

28. rxn07727, EC 2.3.1.16, 2.3.1.9
   Acetyl-CoA + (4Z,7Z,10Z,13Z,16Z,19Z)-Docosahexaenoyl-CoA <=> CoA + (6Z,9Z,12Z,15Z,18Z,21Z)-3-Oxotetracosahexa-6,9,12,15,18,21-enoyl-CoA  (cytosol)
   Genes: BJKHBEAE_00895 or BJKHBEAE_00962 or BJKHBEAE_01083 or BJKHBEAE_03118 or BJKHBEAE_04013

29. rxn07743, EC 2.3.1.16, 2.3.1.9
   Acetyl-CoA + (4Z,7Z,10Z,13Z,16Z)-Docosapentaenoyl-CoA <=> CoA + (6Z,9Z,12Z,15Z,18Z)-3-Oxotetracosapenta-6,9,12,15,18-enoyl-CoA  (cytosol)
   Genes: BJKHBEAE_00895 or BJKHBEAE_00962 or BJKHBEAE_01083 or BJKHBEAE_03118 or BJKHBEAE_04013

30. 7-methyl-3-oxo-6-octenoyl-CoA:acetyl-CoA C-acyltransferase, EC 2.3.1.16, 2.3.1.9
   CoA + 7-Methyl-3-oxo-6-octenoyl-CoA <=> Acetyl-CoA + 5-Methylhex-4-enoyl-CoA  (cytosol)
   Genes: BJKHBEAE_00895 or BJKHBEAE_00962 or BJKHBEAE_01083 or BJKHBEAE_03118 or BJKHBEAE_04013

31. 3-methylcrotonyl-CoA:acetyl-CoA C-acyltransferase, EC 2.3.1.16, 2.3.1.9
   CoA + 5-Methyl-3-oxo-4-hexenoyl-CoA <=> H+ + Acetyl-CoA + Dimethylacryloyl-CoA  (cytosol)
   Genes: BJKHBEAE_00895 or BJKHBEAE_00962 or BJKHBEAE_01083 or BJKHBEAE_03118 or BJKHBEAE_04013

32. (S)-3-Hydroxybutanoyl-CoA hydro-lyase, EC 4.2.1.55
   (S)-3-Hydroxybutyryl-CoA <=> H2O + Crotonyl-CoA  (cytosol)
   Genes: BJKHBEAE_04003

33. (3R)-3-Hydroxybutanoyl-CoA hydro-lyase, EC 4.2.1.55
   (R)-3-Hydroxybutanoyl-CoA <=> H2O + Crotonyl-CoA  (cytosol)
   Genes: BJKHBEAE_04003

34. rxn03874, EC 4.2.1.55
   H2O + H+ + Crotonyl-CoA <=> 3-Hydroxybutanoyl-CoA  (cytosol)
   Genes: BJKHBEAE_04003

35. (S)-3-Hydroxydodecanoyl-CoA hydro-lyase, EC 4.2.1.17
   (S)-3-Hydroxydodecanoyl-CoA <=> H2O + (2E)-Dodecenoyl-CoA  (cytosol)
   Genes: BJKHBEAE_00963 or BJKHBEAE_03119 or BJKHBEAE_04009

36. (S)-3-Hydroxyhexadecanoyl-CoA hydro-lyase, EC 4.2.1.17
   (S)-3-Hydroxyhexadecanoyl-CoA <=> H2O + (2E)-Hexadecenoyl-CoA  (cytosol)
   Genes: BJKHBEAE_00963 or BJKHBEAE_03119 or BJKHBEAE_04009

37. (S)-Hydroxydecanoyl-CoA hydro-lyase, EC 4.2.1.17
   (S)-Hydroxydecanoyl-CoA <=> H2O + (2E)-Decenoyl-CoA  (cytosol)
   Genes: BJKHBEAE_00963 or BJKHBEAE_03119 or BJKHBEAE_04009

38. (S)-Hydroxyoctanoyl-CoA hydro-lyase, EC 4.2.1.17
   (S)-Hydroxyoctanoyl-CoA <=> H2O + (2E)-Octenoyl-CoA  (cytosol)
   Genes: BJKHBEAE_00963 or BJKHBEAE_03119 or BJKHBEAE_04009

39. (S)-Hydroxyhexanoyl-CoA hydro-lyase, EC 4.2.1.17
   (S)-Hydroxyhexanoyl-CoA <=> H2O + (2E)-Hexenoyl-CoA  (cytosol)
   Genes: BJKHBEAE_00963 or BJKHBEAE_03119 or BJKHBEAE_04009

40. 3alpha,7alpha,24-trihydroxy-5beta-cholestanoyl-CoA:NAD+ oxidoreductase, EC 1.1.1.35
   NAD + 3alpha,7alpha,24-Trihydroxy-5beta-cholestanoyl-CoA <=> H+ + NADH + 3alpha,7alpha-Dihydroxy-5beta-24-oxocholestanoyl-CoA  (cytosol)
   Genes: BJKHBEAE_00963 or BJKHBEAE_03119 or BJKHBEAE_04011

41. acetyl-CoA C-acyltransferase, putative / 3-ketoacyl-CoA thiolase, putative, EC 2.3.1.16, 2.3.1.9
   CoA + 3alpha,7alpha-Dihydroxy-5beta-24-oxocholestanoyl-CoA => Propionyl-CoA + Chenodeoxyglycocholoyl-CoA  (cytosol)
   Genes: BJKHBEAE_00895 or BJKHBEAE_00962 or BJKHBEAE_01083 or BJKHBEAE_03118 or BJKHBEAE_04013

42. 3alpha,7alpha,12alpha,24-tetrahydroxy-5beta-cholestanoyl-CoA:NAD+ oxidoreductase, EC 1.1.1.35
   NAD + 3alpha,7alpha,12alpha,24-Tetrahydroxy-5beta-cholestanoyl-CoA <=> H+ + NADH + 3alpha,7alpha,12alpha-Trihydroxy-5beta-24-oxocholestanoyl-CoA  (cytosol)
   Genes: BJKHBEAE_00963 or BJKHBEAE_03119 or BJKHBEAE_04011

43. 3alpha,7alpha,12alpha,24-tetrahydroxy-5beta-cholestanoyl-CoA:NAD+ oxidoreductase, EC 1.1.1.35
   NAD + (24R,25R)-3alpha,7alpha,12alpha,24-Tetrahydroxy-5beta-cholestan-26- oyl-CoA <=> H+ + NADH + 3alpha,7alpha,12alpha-Trihydroxy-5beta-24-oxocholestanoyl-CoA  (cytosol)
   Genes: BJKHBEAE_00963 or BJKHBEAE_03119 or BJKHBEAE_04011

44. (3S)-3-Hydroxyacyl-CoA:NAD+ oxidoreductase, EC 1.1.1.35
   NAD + (Hydroxymethylphenyl)succinyl-CoA <=> H+ + NADH + Benzoylsuccinyl-CoA  (cytosol)
   Genes: BJKHBEAE_00963 or BJKHBEAE_03119 or BJKHBEAE_04011

45. (S)-3-hydroxyacyl-CoA:NAD+ oxidoreductase, EC 1.1.1.35
   H+ + NADH + 3-Oxoadipyl-CoA => NAD + (3S)-3-Hydroxyadipyl-CoA  (cytosol)
   Genes: BJKHBEAE_00963 or BJKHBEAE_03119 or BJKHBEAE_04011

46. (3S)-3-Hydroxyacyl-CoA hydro-lyase, EC 4.2.1.17
   (S)-3-Hydroxyacyl-CoA <=> H2O + trans-2-Enoyl-CoA  (cytosol)
   Genes: BJKHBEAE_00963 or BJKHBEAE_03119 or BJKHBEAE_04009

47. rxn07679, EC 4.2.1.17
   3-Hydroxy-OPC8-CoA <=> H2O + trans-2-Enoyl-OPC8-CoA  (cytosol)
   Genes: BJKHBEAE_00963 or BJKHBEAE_03119 or BJKHBEAE_04009

48. rxn07683, EC 4.2.1.17
   3-Hydroxy-OPC6-CoA <=> H2O + trans-2-Enoyl-OPC6-CoA  (cytosol)
   Genes: BJKHBEAE_00963 or BJKHBEAE_03119 or BJKHBEAE_04009

49. rxn07687, EC 4.2.1.17
   3-Hydroxy-OPC4-CoA <=> H2O + trans-2-Enoyl-OPC4-CoA  (cytosol)
   Genes: BJKHBEAE_00963 or BJKHBEAE_03119 or BJKHBEAE_04009

50. 3-hydroxy-5-methylhex-4-enoyl-CoA:NAD+ oxidoreductase, EC 1.1.1.35
   NAD + 3-Hydroxy-5-methylhex-4-enoyl-CoA <=> H+ + NADH + 5-Methyl-3-oxo-4-hexenoyl-CoA  (cytosol)
   Genes: BJKHBEAE_00963 or BJKHBEAE_03119 or BJKHBEAE_04011

51. 3-hydroxyacyl-CoA dehydrogenase (3-oxooctadecanoyl-CoA), EC 1.1.1.35
   NAD + (S)-3-Hydroxyoctadecanoyl-CoA => H+ + NADH + 3-Oxostearoyl-CoA  (cytosol)
   Genes: BJKHBEAE_00963 or BJKHBEAE_03119 or BJKHBEAE_04011

52. 3-ketoacyl-CoA thiolase, EC 2.3.1.16, 2.3.1.9
   CoA + 3-Oxostearoyl-CoA => H+ + Acetyl-CoA + Palmitoyl-CoA  (cytosol)
   Genes: BJKHBEAE_00895 or BJKHBEAE_00962 or BJKHBEAE_01083 or BJKHBEAE_03118 or BJKHBEAE_04013

53. 3-Hydroxy-2-methylpropanoate:NAD+ oxidoreductase, EC 1.1.1.35
   NAD + (2R)-3-hydroxy-2-methylpropanoate <=> H+ + NADH + (2S)-2-methyl-3-oxopropanoate  (cytosol)
   Genes: BJKHBEAE_00963 or BJKHBEAE_03119 or BJKHBEAE_04011

Subsystem: pyruvate fermentation to hexanol (engineered)